One subsystem of Model Exported from COBRA Toolbox (segrelab/Prochlorococcus_Model), a genome-scale metabolic model of Prochlorococcus marinus subsp. pastoris str. CCMP1986: 9 reactions and 10 genes.

- NAD+ + CoA + Pyruvate => NADH + CO2 + H+ + Acetyl_CoA in the cytoplasm. pyruvate:NAD+ 2-oxidoreductase, encoded by COBRAProtein420 and COBRAProtein433 and COBRAProtein338 and COBRAProtein157.
- H2O + Oxaloacetate + Acetyl_CoA => CoA + Citrate in the cytoplasm. acetyl-CoA:oxaloacetate C-acetyltransferase, encoded by COBRAProtein58.
- Citrate <=> H2O + cis-Aconitate in the cytoplasm. citrate hydro-lyase (cis-aconitate-forming), encoded by COBRAProtein561.
- H2O + cis-Aconitate <=> Isocitrate in the cytoplasm. isocitrate hydro-lyase, encoded by COBRAProtein561.
- NADP+ + Isocitrate => NADPH + H+ + Oxalosuccinate in the cytoplasm. Isocitrate:NADP+ oxidoreductase, encoded by COBRAProtein518.
- Oxalosuccinate => CO2 + 2-Oxoglutarate in the cytoplasm. oxalosuccinate carboxy-lyase (2-oxoglutarate-forming), encoded by COBRAProtein518.
- H2O + Fumarate <=> (S)-Malate in the cytoplasm. (S)-malate hydro-lyase, encoded by COBRAProtein483.
- NAD+ + (S)-Malate <=> NADH + Oxaloacetate + H+ in the cytoplasm. malate dehydrogenase, encoded by COBRAProtein362.
- (S)-Malate + Plastoquinone <=> Oxaloacetate + Plastoquinol in the cytoplasm. (S)-malate:quinone oxidoreductase, encoded by COBRAProtein163.

Subsystem: Citrate cycle (TCA cycle)